NADH to cytochrome bo oxidase electron transfer I in an organism or community that the file does not name
Subsystem of GCA_029023865.1 (dienerlab/2026_strain_course), a genome-scale metabolic model of an organism or community that the file does not name. It holds 14 reactions and 2 genes.

reaction | equation | compartment | EC | gene rule | PMID
rxn05747_c0: quinone reductase | H+ + NADH + Menaquinone 7 -> NAD + mql7 | cytosol | 7.1.1.2 | CP118969_1_344 | -
rxn06108_c0: NADH:ubiquinone oxidoreductase | H+ + NADH + Q -> NAD + QH2 | cytosol | 7.1.1.2 | CP118969_1_1707 or CP118969_1_344 | -
rxn08972_c0: NADH dehydrogenase (ubiquinone-8 & 3 protons) (periplasm) | 5 H+ [cytosol] + NADH [cytosol] + Ubiquinone-8 [cytosol] <-> NAD [cytosol] + 4 H+ [extracellular space] + Ubiquinol-8 [cytosol] | several | 7.1.1.2 | CP118969_1_344 | -
rxn08975_c0: dihydronicotinamide adenine dinucleotide-coenzyme Q reductase | H+ + NADH + Ubiquinone-8 -> NAD + Ubiquinol-8 | cytosol | 7.1.1.2 | CP118969_1_344 | -
rxn09523_c0: Complex I dehydrogenase | H+ + NADH + Ubiquinone-6 -> NAD + Ubiquinol-6 | cytosol | 7.1.1.2 | CP118969_1_344 | -
rxn13727_c0: NADH dehydrogenase (menaquinone-7 & 4 protons) | 5 H+ [cytosol] + NADH [cytosol] + Menaquinone 7 [cytosol] -> NAD [cytosol] + 4 H+ [extracellular space] + mql7 [cytosol] | several | 7.1.1.2 | CP118969_1_344 | -
rxn13728_c0: NADH dehydrogenase (methylmenaquinone7 & no proton) | H+ + NADH + methylmenaquinone 7 -> NAD + methymenaquinol 7 | cytosol | 7.1.1.2 | CP118969_1_344 | -
rxn13729_c0: NADH dehydrogenase (methylmenaquinone-7 & 4 protons) | 5 H+ [cytosol] + NADH [cytosol] + methylmenaquinone 7 [cytosol] <-> NAD [cytosol] + 4 H+ [extracellular space] + methymenaquinol 7 [cytosol] | several | 7.1.1.2 | CP118969_1_344 | -
rxn08971_c0: NADH dehydrogenase (menaquinone-8 & 0 protons) | H+ + NADH + Menaquinone 8 -> NAD + Menaquinol 8 | cytosol | 7.1.1.2 | CP118969_1_344 | -
rxn08973_c0: NADH dehydrogenase (menaquinone-8 & 3 protons) (periplasm) | NAD [cytosol] + 3 H+ [extracellular space] + Menaquinol 8 [cytosol] -> 4 H+ [cytosol] + NADH [cytosol] + Menaquinone 8 [cytosol] | several | 7.1.1.2 | CP118969_1_344 | -
rxn10123_c0: NADH dehydrogenase (menaquinone-8 & 2 protons) | 3 H+ [cytosol] + NADH [cytosol] + Menaquinone 8 [cytosol] -> NAD [cytosol] + 2 H+ [extracellular space] + Menaquinol 8 [cytosol] | several | 7.1.1.2 | CP118969_1_344 | -
rxn08974_c0: NADH dehydrogenase (demethylmenaquinone-8 & 3 protons) (periplasm) | NAD [cytosol] + 3 H+ [extracellular space] + 2-Demethylmenaquinol 8 [cytosol] -> 4 H+ [cytosol] + NADH [cytosol] + 2-Demethylmenaquinone 8 [cytosol] | several | 7.1.1.2 | CP118969_1_344 | -
rxn08976_c0: quinone reductase | H+ + NADH + 2-Demethylmenaquinone 8 -> NAD + 2-Demethylmenaquinol 8 | cytosol | 7.1.1.2 | CP118969_1_344 | -
rxn10124_c0: NADH dehydrogenase (demethylmenaquinone-8 & 2.8 protons) | 3.8 H+ [cytosol] + NADH [cytosol] + 2-Demethylmenaquinone 8 [cytosol] -> NAD [cytosol] + 2.8 H+ [extracellular space] + 2-Demethylmenaquinol 8 [cytosol] | several | 7.1.1.2 | CP118969_1_344 | -